Path2Models BMID000000141891: Reactions with no subsystem (part 4 of 6)
Organism: Rhizobium leguminosarum bv. trifolii (strain WSM1325)
859 reactions and 854 genes.

418. MNXR20754_i, EC 4.99.1.2
   H(+) + phenylmercury acetate <=> Hg(2+) + benzene + acetate  (intracellular)

419. MNXR36842_i, EC 3.1.1.72
   H2O + acetylxylan <=> acetate + xylan  (intracellular)
   Genes: MetaCyc_GHX2_2469_MONOMER

420. O-acetyl-L-homoserine:methanethiol 3-amino-3-carboxypropyltransferase (MNXR585_i), EC 2.5.1.49, 4.2.99.10
   H(+) + acetate + L-methionine zwitterion <=> methanethiol + O-acetyl-L-homoserine zwitterion  (intracellular)
   Genes: MetaCyc_GHX2_1339_MONOMER

421. RXN-14007
   1-methylthio-xylulose 5-phosphate: C6H11O7PS + 2 H(+) <=> 1-deoxy-D-xylulose 5-phosphate(2-) + methanethiol  (intracellular)

422. MNXR20229_i, EC 2.8.3.10
   citrate + a [citrate-lyase] (acetyl form) <=> a [citrate-lyase] (citryl form) + acetate  (intracellular)
   Genes: MetaCyc_GHX2_4271_MONOMER

423. MNXR20228_i, EC 4.1.3.34
   oxaloacetate + a [citrate-lyase] (acetyl form) <=> a [citrate-lyase] (citryl form)  (intracellular)
   Genes: MetaCyc_GHX2_4271_MONOMER

424. MNXR20224_i, EC 6.2.1.22
   acetate + ATP + a [citrate-lyase] (thiol form) <=> diphosphate(3-) + AMP + a [citrate-lyase] (acetyl form)  (intracellular)

425. MNXR19391_i, EC 2.3.1.49
   S-acetylphosphopantotheine(2-) + a [citrate-lyase] (thiol form) <=> D-pantetheine 4'-phosphate + a [citrate-lyase] (acetyl form)  (intracellular)

426. MNXR20227_i, EC 3.1.2.16
   6 H2O + a [citrate-lyase] (acetyl form) <=> 6 acetate + a [citrate-lyase] (thiol form)  (intracellular)

427. MNXR64149_i, EC 6.2.1.-
   diphosphate(3-) + AMP + a straight chain 2,3,4-saturated fatty acyl CoA <=> CoA + ATP + a straight chain 2,3,4-saturated fatty acid  (intracellular)
   Genes: MetaCyc_GHX2_145_MONOMER

428. MNXR64148_i, EC 1.2.1.-
   H2O + fatty aldehyde + NAD(+) <=> 2 H(+) + NADH(2-) + a straight chain 2,3,4-saturated fatty acid  (intracellular)
   Genes: MetaCyc_GHX2_2310_MONOMER or MetaCyc_GHX2_3843_MONOMER

429. MNXR4977_i, EC 1.1.1.58
   H(+) + NADH(2-) + D-tagaturonate <=> D-altronate + NAD(+)  (intracellular)
   Genes: MetaCyc_GHX2_4411_MONOMER

430. RXN-13872
   NAD(+) <=> cyclic ADP-ribose: C15H20N5O13P2 + nicotinamide  (intracellular)

431. MNXR11688_i, EC 4.2.1.84
   H2O + 3-cyanopyridine <=> nicotinamide  (intracellular)
   Genes: MetaCyc_GHX2_5879_MONOMER or MetaCyc_GHX2_5881_MONOMER or MetaCyc_GHX2_5880_MONOMER or MetaCyc_GHX2_1557_MONOMER or MetaCyc_GHX2_2814_MONOMER or MetaCyc_GHX2_2815_MONOMER

432. RXN-13873
   cyclic ADP-ribose: C15H20N5O13P2 + H2O <=> ADP-D-ribose + H(+)  (intracellular)

433. MNXR23444_i, EC 1.14.99.40
   H(+) + NADH(2-) + FMNH2 + dioxygen <=> 5,6-dimethylbenzimidazole + D-erythrose 4-phosphate(2-) + unknown + NAD(+)  (intracellular)
   Genes: MetaCyc_GHX2_2240_MONOMER

434. MNXR23954_i, EC 1.3.1.9
   H(+) + NADH(2-) + a trans hexadecenoyl-[acp] <=> a palmitoyl-[acp] + NAD(+)  (intracellular)

435. RXN3O-1803
   a palmitoyl-[acp] + a malonyl-[acp] <=> a 3-oxo-stearoyl-[acp] + CO(2) + holo-[acyl-carrier protein]  (intracellular)
   Genes: MetaCyc_GHX2_1295_MONOMER

436. MNXR63788_i, EC 2.3.1.41
   H(+) + a palmitoyl-[acp] + malonyl-CoA <=> a 3-oxo-stearoyl-[acp] + CoA + CO(2)  (intracellular)
   Genes: MetaCyc_GHX2_4975_MONOMER or MetaCyc_GHX2_1295_MONOMER

437. MNXR23932_i, EC 1.1.1.100
   H(+) + a 3-oxo-stearoyl-[acp] + NADPH <=> a (R)-3-hydroxystearoyl-[acp] + NADP(+)  (intracellular)

438. MNXR23933_i, EC 4.2.1.59
   a trans-octadec-2-enoyl-[acp] + H2O <=> a (R)-3-hydroxystearoyl-[acp]  (intracellular)

439. MNXR9994_i, EC 1.1.1.201
   H(+) + 3alpha,12alpha-dihydroxy-7-oxo-5beta-cholanate + NADPH <=> 7-epicholate + NADP(+)  (intracellular)

440. 12beta-hydroxysteroid:NADP+ 12-oxidoreductase (MNXR6898_i), EC 1.1.1.238
   H(+) + 3alpha,7alpha-dihydroxy-12-oxo-5beta-cholanate + NADPH <=> 3alpha,7alpha,12beta-trihydroxy-5beta-cholanate + NADP(+)  (intracellular)

441. MNXR19616_i, EC 1.1.1.100
   H(+) + NADPH + a 3-oxoacyl-[acp] <=> NADP(+) + a (3R)-3-hydroxyacyl-[acyl-carrier protein]  (intracellular)

442. MNXR19611_i, EC 4.2.1.59
   H2O + a trans-2-enoyl-[acyl-carrier protein] <=> a (3R)-3-hydroxyacyl-[acyl-carrier protein]  (intracellular)
   Genes: MetaCyc_GHX2_2387_MONOMER

443. MNXR20331_i, EC 1.3.1.10
   H(+) + a trans-2-enoyl-[acyl-carrier protein] + NADPH <=> NADP(+) + a 2,3,4-saturated fatty acyl-[acp]  (intracellular)

444. MNXR36837_i, EC 2.3.1.41
   CO(2) + a 3-oxoacyl-[acp] + holo-[acyl-carrier protein] <=> a 2,3,4-saturated fatty acyl-[acp] + a malonyl-[acp]  (intracellular)
   Genes: MetaCyc_GHX2_1211_MONOMER or MetaCyc_GHX2_1968_MONOMER or MetaCyc_GHX2_2385_MONOMER or MetaCyc_GHX2_2386_MONOMER or MetaCyc_GHX2_4439_MONOMER or MetaCyc_GHX2_1295_MONOMER

445. MNXR20330_i, EC 1.3.1.9
   H(+) + NADH(2-) + a trans-2-enoyl-[acyl-carrier protein] <=> a 2,3,4-saturated fatty acyl-[acp] + NAD(+)  (intracellular)

446. MNXR23953_i, EC 1.3.1.9
   H(+) + NADH(2-) + a trans tetradec-2-enoyl-[acp] <=> a myristoyl-[acp] + NAD(+)  (intracellular)

447. MNXR63797_i, EC 2.3.1.41
   H(+) + a myristoyl-[acp] + malonyl-CoA <=> CoA + CO(2) + a 3-oxo-palmitoyl-[acp]  (intracellular)
   Genes: MetaCyc_GHX2_4975_MONOMER or MetaCyc_GHX2_1295_MONOMER

448. MNXR37885_i, EC 2.3.1.41
   CO(2) + a 3-oxo-palmitoyl-[acp] + holo-[acyl-carrier protein] <=> a myristoyl-[acp] + a malonyl-[acp]  (intracellular)

449. MNXR37202_i, EC 2.3.1.-
   (KDO)2-(palmitoleoyl-myristoyl)-lipid A + holo-[acyl-carrier protein] <=> a myristoyl-[acp] + (KDO)2-(palmitoleoyl)-lipid IVA  (intracellular)

450. MNXR37201_i, EC 2.3.1.-
   holo-[acyl-carrier protein] + Kdo2-lipid A(6-) <=> (KDO)2-(lauroyl)-lipid IVA + a myristoyl-[acp]  (intracellular)

451. MNXR64018_i, EC 2.3.1.41
   a cis-delta19-C38:1-[acp] + a malonyl-[acp] <=> a cis-delta21-3-oxo-C40:1-[acp] + CO(2) + holo-[acyl-carrier protein]  (intracellular)
   Genes: MetaCyc_GHX2_1295_MONOMER

452. MNXR37880_i, EC 2.3.1.41
   CO(2) + a 3-oxo-hexanoyl-[acp] + holo-[acyl-carrier protein] <=> a butyryl-[acp] + a malonyl-[acp]  (intracellular)
   Genes: MetaCyc_GHX2_1295_MONOMER

453. MNXR63792_i, EC 2.3.1.41
   H(+) + a butyryl-[acp] + malonyl-CoA <=> CoA + CO(2) + a 3-oxo-hexanoyl-[acp]  (intracellular)
   Genes: MetaCyc_GHX2_4975_MONOMER or MetaCyc_GHX2_1295_MONOMER

454. 2-Oxoglutarate carboxy-lyase (MNXR4004_i), EC 4.1.1.71
   H(+) + 2-oxoglutarate <=> CO(2) + 4-oxobutanoate  (intracellular)
   Genes: MetaCyc_GHX2_4020_MONOMER

455. MNXR63796_i, EC 2.3.1.41
   H(+) + a dodecanoyl-[acp] + malonyl-CoA <=> CoA + CO(2) + a 3-oxo-myristoyl-[acp]  (intracellular)
   Genes: MetaCyc_GHX2_4975_MONOMER or MetaCyc_GHX2_1295_MONOMER

456. MNXR55115_i, EC 3.5.1.6
   H(+) + H(+) + 3-ureido-isobutyrate + H2O <=> CO(2) + NH4(+) + (R)-3-aminoisobutyric acid zwitterion  (intracellular)

457. MNXR37316_i, EC 2.3.1.41
   a 3-oxo-cis-Δ9-hexadecenoyl-[acp] + CO(2) + holo-[acyl-carrier protein] <=> a cis-Δ7-tetradecenoyl-[acp] + a malonyl-[acp]  (intracellular)
   Genes: MetaCyc_GHX2_1295_MONOMER

458. MNXR20967_i, EC 1.3.1.10
   H(+) + a trans-Δ3-cis-Δ7-tetradecenoyl-[acp] + NADPH <=> a cis-Δ7-tetradecenoyl-[acp] + NADP(+)  (intracellular)

459. MNXR24132_i, EC 1.3.1.10
   H(+) + a trans-Δ3-cis-Δ5-dodecenoyl-[acp] + NADPH <=> a cis-Δ5-dodecenoyl-[acp] + NADP(+)  (intracellular)

460. MNXR37315_i, EC 2.3.1.41
   a 3-oxo-cis-Δ7-tetradecenoyl-[acp] + CO(2) + holo-[acyl-carrier protein] <=> a cis-Δ5-dodecenoyl-[acp] + a malonyl-[acp]  (intracellular)
   Genes: MetaCyc_GHX2_4975_MONOMER or MetaCyc_GHX2_1295_MONOMER

461. MNXR64033_i, EC 2.3.1.41
   a cis-delta7-C26:1-[acp] + a malonyl-[acp] <=> a cis-delta9-3-oxo-C28:1-[acp] + CO(2) + holo-[acyl-carrier protein]  (intracellular)
   Genes: MetaCyc_GHX2_1295_MONOMER

462. MNXR37413_i, EC 2.3.1.41
   a 3-oxo-pimelyl-[acp] methyl ester + CO(2) + holo-[acyl-carrier protein] <=> a glutaryl-[acp] methyl ester + a malonyl-[acp]  (intracellular)
   Genes: MetaCyc_GHX2_1295_MONOMER

463. MNXR64084_i, EC 2.3.1.41
   a cis-delta15-C34:1-[acp] + a malonyl-[acp] <=> a cis-delta17-3-oxo-C36:1-[acp] + CO(2) + holo-[acyl-carrier protein]  (intracellular)
   Genes: MetaCyc_GHX2_1295_MONOMER

464. MNXR64009_i, EC 2.3.1.41
   a cis-delta17-C36:1-[acp] + a malonyl-[acp] <=> a cis-delta19-3-oxo-C38:1-[acp] + CO(2) + holo-[acyl-carrier protein]  (intracellular)
   Genes: MetaCyc_GHX2_1295_MONOMER

465. MNXR64020_i, EC 2.3.1.41
   a cis-delta11-3-oxo-C30:1-[acp] + CO(2) + holo-[acyl-carrier protein] <=> a cis-delta9-C28:1-[acp] + a malonyl-[acp]  (intracellular)
   Genes: MetaCyc_GHX2_1295_MONOMER

466. MNXR64045_i, EC 2.3.1.41
   a cis-delta5-C24:1-[acp] + a malonyl-[acp] <=> a cis-delta7-3-oxo-C26:1-[acp] + CO(2) + holo-[acyl-carrier protein]  (intracellular)
   Genes: MetaCyc_GHX2_1295_MONOMER

467. MNXR64034_i, EC 2.3.1.41
   a cis-delta11-C30:1-[acp] + a malonyl-[acp] <=> a cis-delta13-3-oxo-C32:1-[acp] + CO(2) + holo-[acyl-carrier protein]  (intracellular)
   Genes: MetaCyc_GHX2_1295_MONOMER

468. MNXR64047_i, EC 2.3.1.41
   a cis-delta13-C32:1-[acp] + a malonyl-[acp] <=> a cis-delta15-3-oxo-C34:1-[acp] + CO(2) + holo-[acyl-carrier protein]  (intracellular)
   Genes: MetaCyc_GHX2_1295_MONOMER

469. MNXR64038_i, EC 2.3.1.41
   a cis-docos-3-enoyl-[acp] + a malonyl-[acp] <=> a cis-delta5-3-oxo-C24:1-[acp] + CO(2) + holo-[acyl-carrier protein]  (intracellular)
   Genes: MetaCyc_GHX2_1295_MONOMER

470. MNXR61508_i, EC 2.3.1.41
   CO(2) + a 3-oxoacyl-[acp] + holo-[acyl-carrier protein] <=> a malonyl-[acp] + acyl-[acyl-carrier protein]  (intracellular)
   Genes: MetaCyc_GHX2_4975_MONOMER or MetaCyc_GHX2_1295_MONOMER

471. MNXR47463_i, EC 2.3.1.41
   CO(2) + an acetoacetyl-[acp] + holo-[acyl-carrier protein] <=> acetyl-[acyl-carrier protein] + a malonyl-[acp]  (intracellular)
   Genes: MetaCyc_GHX2_4975_MONOMER or MetaCyc_GHX2_1211_MONOMER or MetaCyc_GHX2_1968_MONOMER or MetaCyc_GHX2_2385_MONOMER or MetaCyc_GHX2_2386_MONOMER or MetaCyc_GHX2_4439_MONOMER

472. MNXR62388_i, EC 2.3.1.180
   a 3-oxo-glutaryl-[acp] methyl ester + CoA + CO(2) <=> a malonyl-[acp] + malonyl-CoA methyl ester  (intracellular)

473. MNXR62017_i, EC 2.3.1.39
   H(+) + holo-[acyl-carrier protein] + malonyl-CoA <=> CoA + a malonyl-[acp]  (intracellular)
   Genes: MetaCyc_GHX2_1208_MONOMER

474. MNXR37887_i, EC 3.1.2.14
   H2O + a palmitoyl-[acp] <=> H(+) + palmitate + holo-[acyl-carrier protein]  (intracellular)

475. MNXR38093_i, EC 2.3.1.191
   H(+) + UDP-2,3-bis(3-hydroxytetradecanoyl)-D-glucosamine(2-) + holo-[acyl-carrier protein] <=> UDP-3-O-[(3R)-3-hydroxytetradecanoyl]-D-glucosamine(1-) + an (3R)-3-hydroxymyristoyl-[acp]  (intracellular)
   Genes: MetaCyc_GHX2_1810_MONOMER

476. MNXR23879_i, EC 4.2.1.59
   H2O + a trans tetradec-2-enoyl-[acp] <=> an (3R)-3-hydroxymyristoyl-[acp]  (intracellular)
   Genes: MetaCyc_GHX2_1811_MONOMER

477. MNXR63775_i, EC 3.1.2.14
   H2O + a stearoyl-[acp] <=> H(+) + stearate + holo-[acyl-carrier protein]  (intracellular)

478. MNXR61998_i, EC 1.2.4.4
   H(+) + 4-methyl-2-oxopentanoate + an [apo BCAA dehydrogenase E2 protein] N6-lipoyl-L-lysine <=> a [apo BCAA dehydrogenase E2 protein] N6-S-[3-methylbutanoyl]dihydrolipoyl-L-lysine + CO(2)  (intracellular)
   Genes: MetaCyc_GHX2_7225_MONOMER

479. cyanuric acid amidohydrolase (MNXR6734_i), EC 3.5.2.15
   CO(2) + biuret <=> cyanuric acid + H2O  (intracellular)
   Genes: MetaCyc_GHX2_7174_MONOMER

480. MNXR24053_i
   CO(2) + Cl(-) + protoanemonin <=> (2-chloro-5-oxo-2,5-dihydro-2-furyl)acetate  (intracellular)

481. MNXR13050_i
   H2O + (2-chloro-5-oxo-2,5-dihydro-2-furyl)acetate <=> 2 H(+) + Cl(-) + maleylacetate  (intracellular)

482. Bromochloromethane halidohydrolase (MNXR6753_i), EC 3.8.1.1
   H2O + bromochloromethane <=> 2 H(+) + Cl(-) + formaldehyde + bromide  (intracellular)
   Genes: MetaCyc_GHX2_5496_MONOMER

483. R09093 (MNXR18591_i)
   (6R)-5,10-methylenetetrahydrofolate + H2O <=> formaldehyde + (6S)-5,6,7,8-tetrahydrofolate  (intracellular)

484. MNXR62026_i, EC 2.1.2.9
   (6S)-5,6,7,8-tetrahydrofolate + N-formylmethionyl-tRNA(fMet) <=> 10-formyltetrahydrofolate(2-) + L-methionyl-tRNA(fMet)  (intracellular)
   Genes: MetaCyc_GHX2_75_MONOMER

485. RXN-13907
   L-phenylalanine + 10-formyltetrahydrofolate(2-) + dioxygen <=> L-tyrosine zwitterion + 10-formyltetrahydrofolate-4a-carbinolamine: C20H21N7O8  (intracellular)
   Genes: MetaCyc_GHX2_1524_MONOMER

486. L-phenylalanine,tetrahydrobiopterin:oxygen oxidoreductase(4-hydroxylating) (MNXR4244_i), EC 1.14.16.1
   5,6,7,8-tetrahydrobiopterin + dioxygen + L-phenylalanine <=> 4a-hydroxytetrahydrobiopterin + L-tyrosine zwitterion  (intracellular)
   Genes: MetaCyc_GHX2_1524_MONOMER

487. MNXR37718_i, EC 4.2.1.96
   4a-hydroxytetrahydrobiopterin <=> H2O + 7,8-dihydrobiopterin  (intracellular)
   Genes: MetaCyc_GHX2_4101_MONOMER

488. MNXR37719_i, EC 1.5.1.-
   5,6,7,8-tetrahydrobiopterin + NAD(+) <=> H(+) + NADH(2-) + 7,8-dihydrobiopterin  (intracellular)

489. MNXR22348_i
   NADH(2-) + H2O <=> (6S)-6beta-hydroxy-1,4,5,6-tetrahydronicotinamide adenine dinucleotide  (intracellular)

490. MNXR22349_i
   NADH(2-) + H2O <=> (6R)-6beta-hydroxy-1,4,5,6-tetrahydronicotinamide adenine dinucleotide  (intracellular)

491. MNXR23952_i, EC 1.3.1.9
   H(+) + NADH(2-) + a trans dodec-2-enoyl-[acp] <=> a dodecanoyl-[acp] + NAD(+)  (intracellular)

492. MNXR23951_i, EC 1.3.1.9
   H(+) + NADH(2-) + a trans-Δ2-decenoyl-[acp] <=> a decanoyl-[acp] + NAD(+)  (intracellular)

493. MNXR23950_i, EC 1.3.1.9
   H(+) + NADH(2-) + a trans oct-2-enoyl-[acp] <=> an octanoyl-[acp] + NAD(+)  (intracellular)

494. MNXR23949_i, EC 1.3.1.9
   H(+) + NADH(2-) + a trans hex-2-enoyl-[acp] <=> a hexanoyl-[acp] + NAD(+)  (intracellular)

495. MNXR63793_i, EC 2.3.1.41
   H(+) + a hexanoyl-[acp] + malonyl-CoA <=> CoA + CO(2) + a 3-oxo-octanoyl-[acp]  (intracellular)
   Genes: MetaCyc_GHX2_4975_MONOMER or MetaCyc_GHX2_1295_MONOMER

496. MNXR63219_i
   H(+) + a 2(R)-hydroperoxy fatty acid <=> CO(2) + H2O + fatty aldehyde  (intracellular)

497. MNXR61836_i, EC 2.3.1.37
   H(+) + glycine + succinyl-CoA <=> CoA + CO(2) + 5-aminolevulinate  (intracellular)
   Genes: MetaCyc_GHX2_3962_MONOMER

498. MNXR24112_i, EC 1.2.4.1
   H(+) + pyruvate + a [pyruvate dehydrogenase E2 protein] N6-lipoyl-L-lysine <=> CO(2) + a [pyruvate dehydrogenase E2 protein] N6-S-acetyldihydrolipoyl-L-lysine  (intracellular)
   Genes: MetaCyc_GHX2_1822_MONOMER or MetaCyc_GHX2_1823_MONOMER

499. MNXR62612_i
   Thiamine diphosphate + a [pyruvate dehydrogenase E2 protein] N6-S-acetyldihydrolipoyl-L-lysine <=> a [pyruvate dehydrogenase E2 protein] N6-lipoyl-L-lysine + 2-Hydroxyethyl-ThPP  (intracellular)
   Genes: MetaCyc_GHX2_1822_MONOMER or MetaCyc_GHX2_1823_MONOMER

500. 2-Acetolactate pyruvate-lyase (carboxylating) (MNXR56370_i), EC 2.2.1.6
   pyruvate + 2-Hydroxyethyl-ThPP <=> H(+) + 2-acetyllactate + Thiamine diphosphate  (intracellular)
   Genes: Rleg_2790 or Rleg_2791 or Rleg_2885 or Rleg_5394

501. MNXR57101_i, EC 2.7.6.2
   H(+) + AMP + Thiamine diphosphate <=> ATP + thiamine(1+)  (intracellular)
   Genes: MetaCyc_GHX2_4189_MONOMER

502. MNXR5047_i, EC 3.1.3.2
   H2O + thiamine(1+) monophosphate(2-) <=> thiamine(1+) + phosphate  (intracellular)
   Genes: MetaCyc_GHX2_4102_MONOMER

503. MNXR62640_i, EC 2.5.1.3
   2 H(+) + 2-Methyl-4-amino-5-hydroxymethylpyrimidine diphosphate + 2-(2-carboxy-4-methylthiazol-5-yl)ethyl phosphate <=> diphosphate(3-) + CO(2) + thiamine(1+) monophosphate(2-)  (intracellular)
   Genes: MetaCyc_GHX2_3609_MONOMER or MetaCyc_GHX2_5579_MONOMER

504. MNXR62641_i, EC 2.5.1.3
   2 H(+) + 2-Methyl-4-amino-5-hydroxymethylpyrimidine diphosphate + (R,Z)- 2-(2-carboxy-4-methylthiazol-5(2H)-ylidene)ethyl phosphate <=> diphosphate(3-) + CO(2) + thiamine(1+) monophosphate(2-)  (intracellular)
   Genes: MetaCyc_GHX2_3609_MONOMER or MetaCyc_GHX2_5579_MONOMER

505. 2-oxoglutarate:oxygen oxidoreductase (decarboxylating, ethylene-forming) (MNXR9562_i), EC 1.13.12.19
   2 H(+) + 2-oxoglutarate + dioxygen <=> 3 CO(2) + H2O + ethene  (intracellular)

506. 4-(phosphonooxy)threonine:NAD oxidoreductase (MNXR16307_i), EC 1.1.1.262
   NADH(2-) + 3-ammonio-2-oxopropyl phosphate(1-) + CO(2) <=> 4-(phosphonooxy)-L-threonine + NAD(+)  (intracellular)
   Genes: MetaCyc_GHX2_6997_MONOMER or MetaCyc_GHX2_1216_MONOMER

507. MNXR23948_i, EC 1.3.1.9
   H(+) + NADH(2-) + a crotonyl-[acp] <=> a butyryl-[acp] + NAD(+)  (intracellular)

508. MNXR21503_i
   H(+) + NADH(2-) + 3-dehydrocholate <=> isocholate + NAD(+)  (intracellular)

509. MNXR20000_i
   H(+) + NADH(2-) + 3-oxo-deoxycholyl-CoA <=> deoxycholoyl-CoA(4-) + NAD(+)  (intracellular)

510. deoxycholoyl-CoA hydrolase (MNXR8744_i), EC 3.1.2.26
   H2O + deoxycholoyl-CoA(4-) <=> H(+) + CoA + deoxycholate  (intracellular)

511. MNXR20165_i
   H(+) + NADH(2-) + 3-oxo-Δ4-deoxycholyl-CoA <=> 3-oxo-deoxycholyl-CoA + NAD(+)  (intracellular)

512. MNXR20166_i
   H(+) + NADH(2-) + 3-oxo-Δ4,6-cholyl-CoA <=> 3-oxo-Δ4-deoxycholyl-CoA + NAD(+)  (intracellular)

513. MNXR20167_i
   H(+) + NADH(2-) + 3-oxo-Δ4-cholyl-CoA <=> 3-oxo-cholyl-CoA + NAD(+)  (intracellular)
   Genes: MetaCyc_GHX2_4888_MONOMER

514. R04049 (MNXR1516_i), EC 1.1.1.125
   H(+) + NADH(2-) + 3-dehydro-2-deoxy-D-gluconate <=> 2-deoxy-D-gluconate + NAD(+)  (intracellular)
   Genes: MetaCyc_GHX2_5503_MONOMER

515. RXN66-479
   phytenal: C20H38O + NAD(+) + H2O <=> phytenate: C20H37O2 + NADH(2-) + 2 H(+)  (intracellular)
   Genes: MetaCyc_GHX2_2310_MONOMER or MetaCyc_GHX2_3843_MONOMER

516. MNXR62414_i, EC 1.2.1.3
   2 H(+) + NADH(2-) + (2-trans-6-trans)-farnesoate <=> (2E,6E)-farnesal + H2O + NAD(+)  (intracellular)

517. MNXR24001_i, EC 1.2.1.3
   H2O + NAD(+) + 3-dimethylsulfoniopropionaldehyde <=> 2 H(+) + NADH(2-) + S,S-dimethyl-beta-propiothetin  (intracellular)
   Genes: MetaCyc_GHX2_2310_MONOMER or MetaCyc_GHX2_3843_MONOMER

518. MNXR22555_i, EC 1.2.1.3
   H2O + D-glyceraldehyde 3-phosphate + NAD(+) <=> 2 H(+) + NADH(2-) + 3-phospho-D-glycerate  (intracellular)
   Genes: MetaCyc_GHX2_2310_MONOMER or MetaCyc_GHX2_3843_MONOMER

519. MNXR62675_i, EC 1.2.1.-
   H(+) + NADH(2-) + propanoyl-CoA <=> CoA + NAD(+) + propanal  (intracellular)

520. MNXR23934_i, EC 1.3.1.9
   H(+) + NADH(2-) + a trans-octadec-2-enoyl-[acp] <=> a stearoyl-[acp] + NAD(+)  (intracellular)

521. Secondary_alcohol:NAD+ oxidoreductase (MNXR8926_i), EC 1.1.1.1, 1.1.1.-
   H(+) + NADH(2-) + ketone <=> a secondary alcohol + NAD(+)  (intracellular)
   Genes: MetaCyc_GHX2_1104_MONOMER

522. RXN66-478
   phytol + NAD(+) <=> phytenal: C20H38O + NADH(2-) + H(+)  (intracellular)

523. MNXR62018_i, EC 4.1.1.9
   H(+) + malonyl-CoA <=> CO(2) + acetyl-CoA(4-)  (intracellular)
   Genes: MetaCyc_GHX2_622_MONOMER

524. MNXR20687_i
   acetoacetate + L-3-aminobutanoyl-CoA(3-) <=> acetyl-CoA(4-) + (5S)-5-amino-3-oxohexanoic acid zwitterion  (intracellular)
   Genes: MetaCyc_GHX2_7153_MONOMER

525. MNXR20834_i, EC 2.3.1.174
   CoA + 4-methyl-3-oxoadipyl-CoA <=> acetyl-CoA(4-) + methylsuccinyl-CoA  (intracellular)
   Genes: MetaCyc_GHX2_5696_MONOMER

526. MNXR63213_i, EC 2.3.1.174
   CoA + 3-oxoadipyl-CoA(5-) <=> acetyl-CoA(4-) + succinyl-CoA  (intracellular)
   Genes: MetaCyc_GHX2_5696_MONOMER

527. MNXR62144_i, EC 2.8.3.6
   succinate(2-) + 4-methyl-3-oxoadipyl-CoA <=> 4-methyl-3-oxoadipate + succinyl-CoA  (intracellular)
   Genes: MetaCyc_GHX2_5697_MONOMER or MetaCyc_GHX2_5698_MONOMER

528. MNXR61631_i, EC 2.8.3.6
   3-oxoadipate + succinyl-CoA <=> 3-oxoadipyl-CoA(5-) + succinate(2-)  (intracellular)
   Genes: MetaCyc_GHX2_5697_MONOMER or MetaCyc_GHX2_5698_MONOMER

529. MNXR52112_i, EC 1.3.5.4
   succinate(2-) + a menaquinone <=> a menaquinol + fumarate(2-)  (intracellular)
   Genes: MetaCyc_GHX2_1506_MONOMER

530. MNXR52452_i, EC 1.1.5.4
   a menaquinol + oxaloacetate <=> a menaquinone + (S)-malate  (intracellular)

531. MNXR63934_i, EC 1.3.5.3
   protoporphyrinogen(2-) + 3 a menaquinone <=> 3 a menaquinol + Protoporphyrin  (intracellular)

532. MNXR22505_i, EC 4.3.2.1
   L-canavanine + fumarate(2-) <=> canavaninosuccinate  (intracellular)
   Genes: MetaCyc_GHX2_3907_MONOMER

533. MNXR20784_i, EC 6.3.4.5
   H(+) + canavaninosuccinate + diphosphate(3-) + AMP <=> O-ureidohomoserine + ATP + L-aspartate(1-)  (intracellular)
   Genes: MetaCyc_GHX2_2566_MONOMER or MetaCyc_GHX2_4090_MONOMER

534. MNXR61879_i, EC 2.3.1.109
   H(+) + CoA + N(2)-(3-carboxylatopropionyl)-L-arginine(1-) <=> L-argininium(1+) + succinyl-CoA  (intracellular)

535. MNXR55229_i
   3 H(+) + acetyl-CoA(4-) + 3-hydroxyadipyl-CoA <=> CoA + 2-[(1R,6S)-1,6-dihydroxycyclohexa-2,4-dien-1-yl]acetyl-coA + 2 H2O  (intracellular)
   Genes: MetaCyc_GHX2_5742_MONOMER or MetaCyc_GHX2_1497_MONOMER

536. MNXR22346_i, EC 3.1.2.-
   H2O + 3-[(3aS,4S,5R,7aS)-5-hydroxy-7a-methyl-1-oxo-octahydro-1H-inden-4-yl]-3-oxopropanoyl-CoA <=> H(+) + 3-[(3aS,4S,5R,7aS)-5-hydroxy-7a-methyl-1-oxo-octahydro-1H-indene-4-carboxylate + acetyl-CoA(4-)  (intracellular)

537. MNXR63950_i, EC 2.3.1.16, 2.3.1.n11
   CoA + 3-oxo-5,6-dehydrosuberyl-CoA <=> acetyl-CoA(4-) + 2,3-dehydroadipyl-CoA  (intracellular)
   Genes: MetaCyc_GHX2_5696_MONOMER

538. MNXR63951_i, EC 4.2.1.17
   H2O + 2,3-dehydroadipyl-CoA <=> 3-hydroxyadipyl-CoA  (intracellular)
   Genes: MetaCyc_GHX2_5742_MONOMER or MetaCyc_GHX2_5317_MONOMER or MetaCyc_GHX2_608_MONOMER or MetaCyc_GHX2_1335_MONOMER or MetaCyc_GHX2_1497_MONOMER or MetaCyc_GHX2_4703_MONOMER or MetaCyc_GHX2_4971_MONOMER

539. MNXR2010_i, EC 6.2.1.3
   diphosphate(3-) + AMP + oleoyl-CoA(4-) <=> CoA + ATP + oleate  (intracellular)
   Genes: MetaCyc_GHX2_145_MONOMER

540. MNXR22988_i, EC 6.2.1.3
   diphosphate(3-) + AMP + acyl-CoA <=> CoA + ATP + oleate  (intracellular)
   Genes: MetaCyc_GHX2_145_MONOMER

541. MNXR22237_i, EC 3.1.1.1
   H2O + an all-trans-retinyl ester <=> oleate + all-trans-retinol  (intracellular)
   Genes: MetaCyc_GHX2_5668_MONOMER or MetaCyc_GHX2_5926_MONOMER or MetaCyc_GHX2_3272_MONOMER or MetaCyc_GHX2_771_MONOMER

542. MNXR58323_i, EC 1.14.19.-, 1.14.19.6
   2 H2O + linoleate + an oxidized electron acceptor <=> AH2 + oleate + dioxygen  (intracellular)
   Genes: MetaCyc_GHX2_6082_MONOMER or MetaCyc_GHX2_142_MONOMER or MetaCyc_GHX2_1038_MONOMER

543. MNXR61914_i, EC 1.9.3.1
   2 H2O + 4 ferricytochrome c <=> 4 a reduced c-type cytochrome + dioxygen  (intracellular)
   Genes: MetaCyc_GHX2_6548_MONOMER or MetaCyc_GHX2_6550_MONOMER or MetaCyc_GHX2_6668_MONOMER or MetaCyc_GHX2_6670_MONOMER or MetaCyc_GHX2_5021_MONOMER or MetaCyc_GHX2_5023_MONOMER or MetaCyc_GHX2_5024_MONOMER or MetaCyc_GHX2_2620_MONOMER or MetaCyc_GHX2_2621_MONOMER or MetaCyc_GHX2_2623_MONOMER or MetaCyc_GHX2_3713_MONOMER or MetaCyc_GHX2_6035_MONOMER or MetaCyc_GHX2_6549_MONOMER or MetaCyc_GHX2_6669_MONOMER or MetaCyc_GHX2_649_MONOMER or MetaCyc_GHX2_650_MONOMER or MetaCyc_GHX2_654_MONOMER or MetaCyc_GHX2_2622_MONOMER

544. MNXR61920_i, EC 1.1.2.4
   2 H(+) + 2 a reduced c-type cytochrome + pyruvate <=> 2 ferricytochrome c + (R)-lactate  (intracellular)
   Genes: MetaCyc_GHX2_501_MONOMER or MetaCyc_GHX2_2837_MONOMER

545. MNXR63084_i
   a reduced c-type cytochrome + an oxidized cytochrome c554 <=> a reduced cytochrome c554 + ferricytochrome c  (intracellular)

546. MNXR61999_i, EC 1.1.2.3
   (S)-lactate + 2 ferricytochrome c <=> 2 a reduced c-type cytochrome + pyruvate  (intracellular)
   Genes: MetaCyc_GHX2_4881_MONOMER or MetaCyc_GHX2_5404_MONOMER or MetaCyc_GHX2_1729_MONOMER

547. MNXR61976_i, EC 1.7.2.-
   H2O + 2 ferricytochrome c + hydroxylamine <=> 5 H(+) + nitrite + 2 a reduced c-type cytochrome  (intracellular)
   Genes: MetaCyc_GHX2_1554_MONOMER

548. MNXR49244_i, EC 1.1.5.-
   pyruvate + an electron-transfer-related quinol <=> an electron-transfer-related quinone + (R)-lactate  (intracellular)

549. MNXR49865_i, EC 1.1.5.3
   glycerone phosphate + an electron-transfer-related quinol <=> an electron-transfer-related quinone + sn-glycerol 3-phosphate(2-)  (intracellular)
   Genes: MetaCyc_GHX2_6705_MONOMER or MetaCyc_GHX2_5220_MONOMER or MetaCyc_GHX2_5377_MONOMER or MetaCyc_GHX2_5385_MONOMER

550. MNXR55516_i, EC 1.1.5.3, 1.1.99.5
   Ubiquinone-8 + sn-glycerol 3-phosphate(2-) <=> ubiquinol-8 + glycerone phosphate  (intracellular)
   Genes: MetaCyc_GHX2_6705_MONOMER or MetaCyc_GHX2_5220_MONOMER or MetaCyc_GHX2_5377_MONOMER or MetaCyc_GHX2_5385_MONOMER

551. Phosphoenolpyruvate:glycerone phosphotransferase (MNXR1539_i), EC 2.7.1.121
   pyruvate + glycerone phosphate <=> glycerone + phosphoenolpyruvate  (intracellular)
   Genes: MetaCyc_GHX2_4815_MONOMER or MetaCyc_GHX2_1415_MONOMER or MetaCyc_GHX2_1417_MONOMER or MetaCyc_GHX2_2462_MONOMER

552. MNXR61828_i, EC 2.5.1.57
   H2O + phosphoenolpyruvate + an N-acyl-D-mannosamine 6-phosphate <=> N-acylneuraminate 9-phosphate + phosphate  (intracellular)
   Genes: MetaCyc_GHX2_446_MONOMER

553. UDP-galactose:sn-glycerol-3-phosphate 2-alpha-D-galactosyltransferase (MNXR59194_i), EC 2.4.1.137
   H(+) + UDP + 2-(alpha-D-galactosyl)-sn-glycerol 3-phosphate(2-) <=> sn-glycerol 3-phosphate(2-) + UDP-alpha-D-galactose  (intracellular)
   Genes: MetaCyc_GHX2_3251_MONOMER

554. MNXR63856_i
   sn-glycerol 1-phosphate(2-) + a diacylglycerol prolipoprotein <=> a prolipoprotein + sn-glycerol 3-phosphate(2-)  (intracellular)
   Genes: MetaCyc_GHX2_3053_MONOMER

555. Glycerophosphodiester glycerophosphohydrolase (MNXR59196_i), EC 3.1.4.46
   H2O + glycerol 1-phosphodiester <=> H(+) + sn-glycerol 3-phosphate(2-) + a primary alcohol  (intracellular)
   Genes: MetaCyc_GHX2_6856_MONOMER or MetaCyc_GHX2_6980_MONOMER or MetaCyc_GHX2_5269_MONOMER or MetaCyc_GHX2_918_MONOMER or MetaCyc_GHX2_1799_MONOMER

556. phosphate-monoester phosphohydrolase (MNXR56440_i), EC 3.1.3.1, 3.1.3.2
   a primary alcohol + phosphate <=> phosphate monoester (0) + H2O  (intracellular)
   Genes: MetaCyc_GHX2_1353_MONOMER or MetaCyc_GHX2_4282_MONOMER or MetaCyc_GHX2_5196_MONOMER

557. MNXR61891_i, EC 3.2.1.31
   acceptor beta-D-glucuronoside + H2O <=> a primary alcohol + D-glucuronate  (intracellular)

558. alpha-L-fucoside fucohydrolase (MNXR56524_i), EC 3.2.1.51
   H2O + alpha-L-fucoside <=> L-fucose + a primary alcohol  (intracellular)
   Genes: MetaCyc_GHX2_6401_MONOMER

559. MNXR37148_i, EC 3.8.1.5
   halide + a primary alcohol <=> 1-haloalkanes + H2O  (intracellular)
   Genes: MetaCyc_GHX2_5496_MONOMER

560. primary_alcohol:NADP+ oxidoreductase (MNXR14636_i), EC 1.1.1.2, 1.1.1.71
   H(+) + aldehyde + NADPH <=> NADP(+) + a primary alcohol  (intracellular)
   Genes: MetaCyc_GHX2_1104_MONOMER

561. squalene synthase (MNXR55919_i), EC 2.5.1.21
   H(+) + 2 Farnesyl diphosphate + NADPH <=> 2 diphosphate(3-) + squalene + NADP(+)  (intracellular)
   Genes: MetaCyc_GHX2_1716_MONOMER

562. MNXR20965_i, EC 1.1.1.100
   H(+) + a 3-oxo-cis-Δ7-tetradecenoyl-[acp] + NADPH <=> a 3R-hydroxy cis Δ7-tetradecenoyl-[acp] + NADP(+)  (intracellular)

563. MNXR20966_i, EC 4.2.1.59
   a 3R-hydroxy cis Δ7-tetradecenoyl-[acp] <=> a trans-Δ3-cis-Δ7-tetradecenoyl-[acp] + H2O  (intracellular)

564. MNXR20969_i, EC 1.1.1.100
   H(+) + a 3-oxo-cis-Δ9-hexadecenoyl-[acp] + NADPH <=> a 3R-hydroxy cis Δ9-hexadecenoyl-[acp] + NADP(+)  (intracellular)

565. MNXR20970_i, EC 4.2.1.59
   a 3R-hydroxy cis Δ9-hexadecenoyl-[acp] <=> a trans-Δ3-cis-Δ9-hexadecenoyl-[acp] + H2O  (intracellular)

566. MNXR20971_i, EC 1.3.1.10
   H(+) + a trans-Δ3-cis-Δ9-hexadecenoyl-[acp] + NADPH <=> NADP(+) + a palmitoleoyl-[acp]  (intracellular)

567. MNXR24265_i, EC 1.6.5.-
   3 H(+) + methyl-1,4-benzoquinone + NADPH <=> methyl-1,4-benzoquinol + NADP(+)  (intracellular)
   Genes: MetaCyc_GHX2_902_MONOMER

568. MNXR62726_i, EC 6.2.1.3
   diphosphate(3-) + AMP + eicosapentaenoyl-CoA <=> CoA + all-cis-5,8,11,14,17-icosapentaenoate + ATP  (intracellular)
   Genes: MetaCyc_GHX2_145_MONOMER

569. MNXR21418_i, EC 2.7.7.80
   a carboxy-adenylated small subunit of molybdopterin synthase + diphosphate(3-) <=> a small subunit of molybdopterin synthase + ATP  (intracellular)

570. MNXR63500_i, EC 2.8.1.12
   2 a small subunit of molybdopterin synthase + molybdopterin(3-) <=> 2 a thiocarboxylated small subunit of molybdopterin synthase + precursor Z + H2O  (intracellular)
   Genes: MetaCyc_GHX2_1237_MONOMER

571. MNXR22178_i, EC 2.8.1.11
   a carboxy-adenylated small subunit of molybdopterin synthase + an [L-cysteine desulfurase]-S-sulfanyl-L-cysteine <=> a thiocarboxylated small subunit of molybdopterin synthase + AMP + an L-cysteine desulfurase  (intracellular)

572. MNXR24160_i, EC 2.8.1.7
   L-cysteine zwitterion + an L-cysteine desulfurase <=> L-alanine zwitterion + an [L-cysteine desulfurase]-S-sulfanyl-L-cysteine  (intracellular)

573. MNXR9544_i, EC 4.1.99.18
   diphosphate(3-) + precursor Z <=> GTP  (intracellular)
   Genes: MetaCyc_GHX2_2276_MONOMER

574. MNXR62670_i, EC 6.2.1.3
   2 H(+) + 3-oxocholest-4-en-26-oate + CoA + ATP <=> diphosphate(3-) + AMP + 3-oxocholest-4-en-26-oyl-CoA  (intracellular)
   Genes: MetaCyc_GHX2_145_MONOMER

575. MNXR63502_i, EC 2.7.7.75
   H(+) + ATP + molybdopterin(3-) <=> diphosphate(3-) + adenylyl-molybdopterin  (intracellular)

576. adenylyl-molybdopterin:molybdate molybdate transferase (AMP-forming) (MNXR61222_i), EC 2.10.1.1
   H(+) + molybdic acid + adenylyl-molybdopterin <=> 3 H(+) + AMP + H2O + MoO2-molybdopterin cofactor  (intracellular)
   Genes: MetaCyc_GHX2_2047_MONOMER